2702.166 (emmamglass/bacterialvaginosis_interactions): One carbon pool by folate
Organism: Gardnerella vaginalis
14 reactions and 10 genes.
The model file names no subsystems; reactions are grouped by the subsystem or pathway that their identifiers have in BiGG, VMH, KEGG or MetaCyc, so a group may be only a fragment of its pathway.
The model names genes by KEGG entries, such as lpil:LIP_0154. These are probably homologs, not this organism's own genes.

1. 5-Formyltetrahydrofolate Cyclo-Ligase (rxn32228_c), EC 6.3.3.2
   5-Formyltetrahydrofolate + ATP -> 5-10-Methenyltetrahydrofolate + ADP + Phosphate  (cytosol)
   Genes: lpil:LIP_0154

2. Methenyltetrahydrofolate Cyclohydrolase (rxn35246_c), EC 3.5.4.9
   10-Formyltetrahydrofolate + H+ <-> H2O + 5-10-Methenyltetrahydrofolate  (cytosol)
   Genes: gvg:HMPREF0421_20985

3. Methylenetetrahydrofolate Dehydrogenase (Nadp+) (rxn32777_c), EC 1.5.1.5
   NADPH + 5-10-Methenyltetrahydrofolate <-> NADP + 5-10-Methylenetetrahydrofolate  (cytosol)
   Genes: gvg:HMPREF0421_20985

4. 5-Methyltetrahydrofolate:Nad+ Oxidoreductase (rxn35346_c), EC 1.5.1.20
   NADH + H+ + 5-10-Methylenetetrahydrofolate <-> NAD + 5-Methyltetrahydrofolate  (cytosol)
   Genes: gvg:HMPREF0421_20745 or gvh:HMPREF9231_0818

5. 5,10-methylenetetrahydrofolate reductase (FADH)-(NADP) (rxn31870_c), EC 1.5.1.20
   NADPH + H+ + 5-10-Methylenetetrahydrofolate <-> NADP + 5-Methyltetrahydrofolate  (cytosol)
   Genes: gvg:HMPREF0421_20745 or gvh:HMPREF9231_0818

6. N2-Formyl-N1-(5-phospho-D-ribosyl)glycinamide formyltransferase (rxn35343_c), EC 2.1.2.2
   2 H+ + Tetrahydrofolate + N-Formyl-GAR <-> H2O + 5-10-Methenyltetrahydrofolate + GAR  (cytosol)
   Genes: gvg:HMPREF0421_20872

7. Formate--Tetrahydrofolate Ligase (rxn31923_c), EC 6.3.4.3
   Formate + ATP + Tetrahydrofolate <-> ADP + Phosphate + 10-Formyltetrahydrofolate  (cytosol)
   Genes: gvg:HMPREF0421_20275

8. 10-Formyltetrahydrofolate:L-methionyl-tRNA N-formyltransferase (rxn30128_c), EC 2.1.2.9
   L-Methionyl-tRNA + 10-Formyltetrahydrofolate <-> N-Formylmethionyl-tRNA + H+ + Tetrahydrofolate  (cytosol)
   Genes: tmr:Tmar_0918 or eat:EAT1b_2867 or gvg:HMPREF0421_20794

9. 5,6,7,8-Tetrahydrofolate:Nadp+ Oxidoreductase (rxn12649_c), EC 1.5.1.3
   Folate + 2 NADPH + 2 H+ <-> 2 NADP + Tetrahydrofolate  (cytosol)
   Genes: gvg:HMPREF0421_20548

10. 5,6,7,8-tetrahydrofolate:NADP+ oxidoreductase (rxn30104_c), EC 1.5.1.3
   NADP + Tetrahydrofolate <-> NADPH + H+ + Dihydrofolate  (cytosol)
   Genes: gvg:HMPREF0421_20548

11. Dihydrofolate:NAD+ oxidoreductase (rxn01601_c), EC 1.5.1.3
   NAD + Dihydrofolate <-> NADH + H+ + Folate  (cytosol)
   Genes: gvg:HMPREF0421_20548

12. 5,6,7,8-Tetrahydrofolate:NAD+ oxidoreductase (rxn14120_c), EC 1.5.1.3
   2 NAD + Tetrahydrofolate <-> 2 NADH + 2 H+ + Folate  (cytosol)
   Genes: gvg:HMPREF0421_20548

13. Dihydrofolate:NADP+ oxidoreductase (rxn01602_c), EC 1.5.1.3
   NADP + Dihydrofolate <-> NADPH + H+ + Folate  (cytosol)
   Genes: gvg:HMPREF0421_20548

14. 5,6,7,8-Tetrahydrofolate:NAD+ oxidoreductase (rxn32434_c), EC 1.5.1.3
   NADH + H+ + Dihydrofolate <-> NAD + Tetrahydrofolate  (cytosol)
   Genes: gvg:HMPREF0421_20548